Pathway: Biosynthesis of cofactors - Trachypithecus francoisi (Francois's langur)
KEGG pathway tfn01240
Organism: Trachypithecus francoisi (Francois's langur) (Eukaryotes > Animals > Mammals > Primates)
Derived from the reference map by orthology, which does not show that the pathway is active here.
Class: Pathway map

Heme biosynthesis, animals and fungi, glycine => heme (module M00868, complete in this genome):
1) Glycine => 5-Aminolevulinate. Succinyl-CoA + Glycine <=> 5-Aminolevulinate + CoA + CO2 (R00830, EC 2.3.1.37). Catalysed by 5-aminolevulinate synthase: ALAS2 (117078252), ALAS1 (117082647).
2) 5-Aminolevulinate => Porphobilinogen. 2 5-Aminolevulinate <=> Porphobilinogen + 2 H2O (R00036, EC 4.2.1.24). Catalysed by porphobilinogen synthase: ALAD (117098800).
3) Porphobilinogen => Hydroxymethylbilane. 4 Porphobilinogen + H2O <=> Hydroxymethylbilane + 4 Ammonia (R00084, EC 2.5.1.61). Catalysed by hydroxymethylbilane synthase: HMBS (117080403).
4) Hydroxymethylbilane => Uroporphyrinogen III. Hydroxymethylbilane <=> Uroporphyrinogen III + H2O (R03165, EC 4.2.1.75). Catalysed by uroporphyrinogen-III synthase: UROS (117065042).
5) Uroporphyrinogen III => Coproporphyrinogen III. Uroporphyrinogen III <=> Coproporphyrinogen III + 4 CO2 (R03197, EC 4.1.1.37). Catalysed by uroporphyrinogen decarboxylase: UROD (117092685).
6) Coproporphyrinogen III => Protoporphyrinogen IX. Coproporphyrinogen III + Oxygen <=> Protoporphyrinogen IX + 2 CO2 + 2 H2O (R03220, EC 1.3.3.3). Catalysed by coproporphyrinogen III oxidase: CPOX (117083615).
7) Protoporphyrinogen IX => Protoporphyrin. Protoporphyrinogen IX + 3 Oxygen <=> Protoporphyrin + 3 Hydrogen peroxide (R03222, EC 1.3.3.4). Catalysed by protoporphyrinogen/coproporphyrinogen III oxidase: PPOX (117074756).
8) Protoporphyrin => Heme. Protoporphyrin + Fe2+ <=> Heme + 2 H+ (R00310, EC 4.98.1.1). Catalysed by protoporphyrin/coproporphyrin ferrochelatase: FECH (117099141).

NAD biosynthesis, tryptophan => quinolinate => NAD (module M00912, complete in this genome):
1) L-Tryptophan => L-Formylkynurenine. L-Tryptophan + Oxygen <=> L-Formylkynurenine (R00678, EC 1.13.11.11, 1.13.11.52). Catalysed by tryptophan 2,3-dioxygenase: TDO2 (117086070); indoleamine 2,3-dioxygenase: IDO1 (117095206), IDO2 (117095225).
2) L-Formylkynurenine => L-Kynurenine. L-Formylkynurenine + H2O <=> Formate + L-Kynurenine (R01959, EC 3.5.1.9). Catalysed by arylformamidase: AFMID (117066764).
3) L-Kynurenine => 3-Hydroxy-L-kynurenine. L-Kynurenine + Oxygen + NADPH + H+ <=> 3-Hydroxy-L-kynurenine + NADP+ + H2O (R01960, EC 1.14.13.9). Catalysed by kynurenine 3-monooxygenase: KMO (117076521).
4) 3-Hydroxy-L-kynurenine => 3-Hydroxyanthranilate. 3-Hydroxy-L-kynurenine + H2O <=> 3-Hydroxyanthranilate + L-Alanine (R02668, EC 3.7.1.3). Catalysed by kynureninase: KYNU (117095050).
5) 3-Hydroxyanthranilate => 2-Amino-3-carboxymuconate semialdehyde. 3-Hydroxyanthranilate + Oxygen <=> 2-Amino-3-carboxymuconate semialdehyde (R02665, EC 1.13.11.6). Catalysed by 3-hydroxyanthranilate 3,4-dioxygenase: HAAO (117062404).
6) 2-Amino-3-carboxymuconate semialdehyde => Quinolinate. Quinolinate + H2O <=> 2-Amino-3-carboxymuconate semialdehyde (R04293). Non-enzymatic.
7) Quinolinate => Nicotinate D-ribonucleotide. Nicotinate D-ribonucleotide + Diphosphate + CO2 <=> Quinolinate + 5-Phospho-alpha-D-ribose 1-diphosphate (R03348, EC 2.4.2.19). Catalysed by nicotinate-nucleotide pyrophosphorylase (carboxylating): QPRT (117087637).
8) Nicotinate D-ribonucleotide => Deamino-NAD+. ATP + Nicotinate D-ribonucleotide <=> Diphosphate + Deamino-NAD+ (R03005, EC 2.7.7.1, 2.7.7.18). Catalysed by nicotinamide mononucleotide adenylyltransferase: NMNAT2 (117074464), NMNAT3 (117084115), NMNAT1 (117093344).
9) Deamino-NAD+ => NAD+. ATP + Deamino-NAD+ + L-Glutamine + H2O <=> AMP + Diphosphate + NAD+ + L-Glutamate (R00257, EC 6.3.5.1). Catalysed by NAD+ synthase (glutamine-hydrolysing): NADSYN1 (117081709).

Ubiquinone biosynthesis, eukaryotes, 4-hydroxybenzoate + polyprenyl-PP => ubiquinone (module M00128, complete in this genome):
1) 4-Hydroxybenzoate + all-trans-Polyprenyl diphosphate => 4-Hydroxy-3-polyprenylbenzoate. all-trans-Polyprenyl diphosphate + 4-Hydroxybenzoate <=> 4-Hydroxy-3-polyprenylbenzoate + Diphosphate (R05000, EC 2.5.1.39). Catalysed by 4-hydroxybenzoate polyprenyltransferase: COQ2 (117085380).
2) 4-Hydroxy-3-polyprenylbenzoate => 3,4-Dihydroxy-5-polyprenylbenzoate. 4-Hydroxy-3-polyprenylbenzoate + 2 Reduced [2Fe-2S] ferredoxin + Oxygen + 2 H+ <=> 3,4-Dihydroxy-5-polyprenylbenzoate + 2 Oxidized [2Fe-2S] ferredoxin + H2O (R08770, EC 1.14.15.45). Catalysed by 4-hydroxy-3-polyprenylbenzoate 5-hydroxylase / 2-methoxy-6-polyprenylphenol 4-hydroxylase: COQ6 (117069352).
3) 3,4-Dihydroxy-5-polyprenylbenzoate => 3-Methoxy-4-hydroxy-5-polyprenylbenzoate. 3,4-Dihydroxy-5-polyprenylbenzoate + S-Adenosyl-L-methionine <=> 3-Methoxy-4-hydroxy-5-polyprenylbenzoate + S-Adenosyl-L-homocysteine (R08771, EC 2.1.1.114). Catalysed by polyprenyldihydroxybenzoate methyltransferase / 3-demethylubiquinol 3-O-methyltransferase: COQ3 (117097118).
4) 3-Methoxy-4-hydroxy-5-polyprenylbenzoate => 2-Polyprenyl-6-methoxyphenol. 3-Methoxy-4-hydroxy-5-polyprenylbenzoate <=> 2-Polyprenyl-6-methoxyphenol + CO2 (R08772, EC 4.1.1.130). Catalysed by 4-hydroxy-3-methoxy-5-polyprenylbenzoate decarboxylase: COQ4 (117072369).
5) 2-Polyprenyl-6-methoxyphenol => 2-Methoxy-6-all-trans-polyprenyl-1,4-benzoquinol. 2-Polyprenyl-6-methoxyphenol + 2 Reduced [2Fe-2S] ferredoxin + Oxygen + 2 H+ <=> 2-Methoxy-6-all-trans-polyprenyl-1,4-benzoquinol + 2 Oxidized [2Fe-2S] ferredoxin + H2O (R13426, EC 1.14.15.46). Catalysed by 4-hydroxy-3-polyprenylbenzoate 5-hydroxylase / 2-methoxy-6-polyprenylphenol 4-hydroxylase: COQ6.
6) 2-Methoxy-6-all-trans-polyprenyl-1,4-benzoquinol => 5-Methoxy-2-methyl-3-(all-trans-polyprenyl)benzene-1,4-diol. S-Adenosyl-L-methionine + 2-Methoxy-6-all-trans-polyprenyl-1,4-benzoquinol <=> S-Adenosyl-L-homocysteine + 5-Methoxy-2-methyl-3-(all-trans-polyprenyl)benzene-1,4-diol (R09737, EC 2.1.1.201). Catalysed by 2-methoxy-6-polyprenyl-1,4-benzoquinol methylase: COQ5 (117089293).
7) 5-Methoxy-2-methyl-3-(all-trans-polyprenyl)benzene-1,4-diol => 2-Polyprenyl-3-methyl-6-methoxy-1,4-benzoquinone. Reaction R13456. No gene is listed for this step.
8) 2-Polyprenyl-3-methyl-6-methoxy-1,4-benzoquinone => 2-Polyprenyl-3-methyl-5-hydroxy-6-methoxy-1,4-benzoquinone. 2-Polyprenyl-3-methyl-6-methoxy-1,4-benzoquinone + NADH + Oxygen <=> 2-Polyprenyl-3-methyl-5-hydroxy-6-methoxy-1,4-benzoquinone + NAD+ + H2O (R13408, EC 1.14.13.253). Catalysed by 3-demethoxyubiquinone 3-hydroxylase (NADH): 117080010, COQ7 (117097596).
9) 2-Polyprenyl-3-methyl-5-hydroxy-6-methoxy-1,4-benzoquinone => Ubiquinone. 2-Polyprenyl-3-methyl-5-hydroxy-6-methoxy-1,4-benzoquinone + S-Adenosyl-L-methionine <=> Ubiquinone + S-Adenosyl-L-homocysteine (R08781, EC 2.1.1.64). Catalysed by polyprenyldihydroxybenzoate methyltransferase / 3-demethylubiquinol 3-O-methyltransferase: COQ3.

Adenine ribonucleotide biosynthesis, IMP => ADP,ATP (module M00049, complete in this genome):
1) IMP => N6-(1,2-Dicarboxyethyl)-AMP. GTP + IMP + L-Aspartate <=> GDP + Orthophosphate + N6-(1,2-Dicarboxyethyl)-AMP (R01135, EC 6.3.4.4). Catalysed by adenylosuccinate synthase: ADSS1 (117071289), ADSS2 (117075876).
2) N6-(1,2-Dicarboxyethyl)-AMP => AMP. N6-(1,2-Dicarboxyethyl)-AMP <=> Fumarate + AMP (R01083, EC 4.3.2.2). Catalysed by adenylosuccinate lyase: ADSL (117096449).
3) AMP => ADP. ATP + AMP <=> 2 ADP (R00127, EC 2.7.4.3). Catalysed by adenylate kinase: AK7 (117071442), AK1 (117072080), AK8 (117073682), 117074193, 117084959, AK4 (117092041), AK5 (117092126), AK2 (117092925); adenylate kinase: AK6 (117065221); adenylate/nucleoside-diphosphate kinase: AK9 (117097198). Alternatively: Nucleoside triphosphate + AMP <=> NDP + ADP (R00333, EC 2.7.4.10). Catalysed by nucleoside-triphosphate--adenylate kinase: AK3 (117098540).
4) ADP => ATP. ATP + NDP <=> ADP + Nucleoside triphosphate (R00331, EC 2.7.4.6). Catalysed by nucleoside-diphosphate kinase: 117067245, NME1 (117067246), 117074101, NME7 (117076013), NME6 (117080753), 117085910, NME3 (117097845), NME4 (117097912), 117099322; adenylate/nucleoside-diphosphate kinase: AK9.

Pyrimidine ribonucleotide biosynthesis, UMP => UDP/UTP,CDP/CTP (module M00052, complete in this genome):
1) UMP <=> UDP. ATP + UMP <=> ADP + UDP (R00158, EC 2.7.4.14). Catalysed by UMP-CMP kinase: CMPK1 (117092632); UMP-CMP kinase 2, mitochondrial: CMPK2 (117062773).
2) UDP <=> UTP. ATP + UDP <=> ADP + UTP (R00156, EC 2.7.4.6). Catalysed by nucleoside-diphosphate kinase: 117067245, NME1, 117074101, NME7, NME6, 117085910, NME3, NME4, 117099322; adenylate/nucleoside-diphosphate kinase: AK9.
3) UTP => CTP. ATP + UTP + Ammonia <=> ADP + Orthophosphate + CTP (R00571, EC 6.3.4.2). Catalysed by CTP synthase: CTPS2 (117077244), CTPS1 (117092781). Alternatively: ATP + UTP + L-Glutamine + H2O <=> ADP + Orthophosphate + CTP + L-Glutamate (R00573, EC 6.3.4.2). Catalysed by CTP synthase: CTPS2, CTPS1.
4) CTP <=> CDP. ATP + CDP <=> ADP + CTP (R00570, EC 2.7.4.6). Catalysed by nucleoside-diphosphate kinase: 117067245, NME1, 117074101, NME7, NME6, 117085910, NME3, NME4, 117099322; adenylate/nucleoside-diphosphate kinase: AK9.

C1-unit interconversion, eukaryotes (module M00141, complete in this genome):
1) Tetrahydrofolate => 5,10-Methylenetetrahydrofolate. 5,10-Methylenetetrahydrofolate + Glycine + H2O <=> Tetrahydrofolate + L-Serine (R00945, EC 2.1.2.1). Catalysed by glycine hydroxymethyltransferase: SHMT1 (117074650), SHMT2 (117089893).
2) 5,10-Methylenetetrahydrofolate <=> 5,10-Methenyltetrahydrofolate. 5,10-Methylenetetrahydrofolate + NADP+ <=> 5,10-Methenyltetrahydrofolate + NADPH (R01220, EC 1.5.1.5). Catalysed by methylenetetrahydrofolate dehydrogenase (NADP+) / methenyltetrahydrofolate cyclohydrolase / formyltetrahydrofolate synthetase: MTHFD1 (117069476). Alternatively: 5,10-Methylenetetrahydrofolate + NAD+ <=> 5,10-Methenyltetrahydrofolate + NADH (R01218, EC 1.5.1.15). Catalysed by methylenetetrahydrofolate dehydrogenase(NAD+) / 5,10-methenyltetrahydrofolate cyclohydrolase: MTHFD2 (117062048), 117078495, MTHFD2L (117085481).
3) 5,10-Methenyltetrahydrofolate <=> 10-Formyltetrahydrofolate. 5,10-Methenyltetrahydrofolate + H2O <=> 10-Formyltetrahydrofolate + H+ (R01655, EC 3.5.4.9). Catalysed by methylenetetrahydrofolate dehydrogenase (NADP+) / methenyltetrahydrofolate cyclohydrolase / formyltetrahydrofolate synthetase: MTHFD1; methylenetetrahydrofolate dehydrogenase(NAD+) / 5,10-methenyltetrahydrofolate cyclohydrolase: MTHFD2, 117078495, MTHFD2L.
4) 10-Formyltetrahydrofolate => Tetrahydrofolate. Tetrahydrofolate + Formate + ATP <=> ADP + Orthophosphate + 10-Formyltetrahydrofolate (R00943, EC 6.3.4.3). Catalysed by methylenetetrahydrofolate dehydrogenase (NADP+) / methenyltetrahydrofolate cyclohydrolase / formyltetrahydrofolate synthetase: MTHFD1; monofunctional C1-tetrahydrofolate synthase, mitochondrial: MTHFD1L (117097272).

Coenzyme A biosynthesis, pantothenate => CoA (module M00120, complete in this genome):
1) Pantothenate => D-4'-Phosphopantothenate. ATP + Pantothenate <=> ADP + D-4'-Phosphopantothenate (R03018, EC 2.7.1.33). Catalysed by type II pantothenate kinase: PANK3 (117065492), PANK2 (117068508), PANK1 (117086369), 117088505.
2) D-4'-Phosphopantothenate => (R)-4'-Phosphopantothenoyl-L-cysteine. ATP + D-4'-Phosphopantothenate + L-Cysteine <=> AMP + Diphosphate + (R)-4'-Phosphopantothenoyl-L-cysteine (R04230, EC 6.3.2.51). Catalysed by phosphopantothenate---cysteine ligase (ATP): PPCS (117092763).
3) (R)-4'-Phosphopantothenoyl-L-cysteine => Pantetheine 4'-phosphate. (R)-4'-Phosphopantothenoyl-L-cysteine <=> Pantetheine 4'-phosphate + CO2 (R03269, EC 4.1.1.36). Catalysed by phosphopantothenoylcysteine decarboxylase: PPCDC (117070350).
4) Pantetheine 4'-phosphate => Dephospho-CoA. ATP + Pantetheine 4'-phosphate <=> Diphosphate + Dephospho-CoA (R03035, EC 2.7.7.3). Catalysed by phosphopantetheine adenylyltransferase / dephospho-CoA kinase: COASY (117066952).
5) Dephospho-CoA => CoA. ATP + Dephospho-CoA <=> ADP + CoA (R00130, EC 2.7.1.24). Catalysed by phosphopantetheine adenylyltransferase / dephospho-CoA kinase: COASY.

Molybdenum cofactor biosynthesis, GTP => molybdenum cofactor (module M00880, complete in this genome):
1) GTP => (8S)-3',8-Cyclo-7,8-dihydroguanosine 5'-triphosphate. GTP + S-Adenosyl-L-methionine + Reduced acceptor <=> (8S)-3',8-Cyclo-7,8-dihydroguanosine 5'-triphosphate + 5'-Deoxyadenosine + L-Methionine + Acceptor (R09394, EC 4.1.99.22). Catalysed by GTP 3',8-cyclase / cyclic pyranopterin monophosphate synthase: MOCS1 (117087172).
2) (8S)-3',8-Cyclo-7,8-dihydroguanosine 5'-triphosphate => Precursor Z. (8S)-3',8-Cyclo-7,8-dihydroguanosine 5'-triphosphate + H2O <=> Precursor Z + Diphosphate (R11372, EC 4.6.1.17). Catalysed by GTP 3',8-cyclase / cyclic pyranopterin monophosphate synthase: MOCS1.
3) Precursor Z => Molybdopterin. Precursor Z + 2 Thiocarboxy-[sulfur-carrier protein] <=> Molybdopterin + 2 Sulfur-carrier protein (R09395, EC 2.8.1.12). Catalysed by molybdopterin synthase catalytic subunit: MOCS2 (117065106).
4) Molybdopterin => Adenylated molybdopterin. ATP + Molybdopterin <=> Diphosphate + Adenylated molybdopterin (R09726, EC 2.7.7.75). Catalysed by gephyrin: GPHN (117069448).
5) Adenylated molybdopterin => Molybdoenzyme molybdenum cofactor. Adenylated molybdopterin + Molybdate <=> Molybdoenzyme molybdenum cofactor + AMP + H2O (R09735, EC 2.10.1.1). Catalysed by gephyrin: GPHN.

Lipoic acid biosynthesis, animals and bacteria, octanoyl-ACP => dihydrolipoyl-H => dihydrolipoyl-E2 (module M00883, complete in this genome):
1) Octanoyl-[acp] => [Glycine cleavage system H]-N6-octanoyl-L-lysine. Octanoyl-[acp] + Glycine cleavage system H <=> [Glycine cleavage system H]-N6-octanoyl-L-lysine + Acyl-carrier protein (R12428, EC 2.3.1.181). Catalysed by lipoyl(octanoyl) transferase 2: LIPT2 (117080343).
2) [Glycine cleavage system H]-N6-octanoyl-L-lysine => Dihydrolipoylprotein. [Glycine cleavage system H]-N6-octanoyl-L-lysine + [Fe-S] cluster scaffold protein carrying a [4Fe-4S]2+ cluster + 2 S-Adenosyl-L-methionine + 2 Reduced [2Fe-2S] ferredoxin + 8 H+ <=> Dihydrolipoylprotein + [Fe-S] cluster scaffold protein + 2 Hydrogen sulfide + 4 Fe2+ + 2 L-Methionine + 2 5'-Deoxyadenosine + 2 Oxidized [2Fe-2S] ferredoxin (R12424, EC 2.8.1.8). Catalysed by lipoyl synthase: LIAS (117085289).
3) Dihydrolipoylprotein => Enzyme N6-(dihydrolipoyl)lysine. Dihydrolipoylprotein + Lipoyl-carrier protein E2 <=> Glycine cleavage system H + Enzyme N6-(dihydrolipoyl)lysine (R12432, EC 2.3.1.204). Catalysed by lipoyltransferase 1: LIPT1 (117099627).

Glutathione biosynthesis, glutamate => glutathione (module M00118, complete in this genome):
1) L-Glutamate => gamma-L-Glutamyl-L-cysteine. ATP + L-Glutamate + L-Cysteine <=> ADP + Orthophosphate + gamma-L-Glutamyl-L-cysteine (R00894, EC 6.3.2.2). Catalysed by glutamate---cysteine ligase catalytic subunit: GCLC (117087371); glutamate---cysteine ligase regulatory subunit: GCLM (117074307).
2) gamma-L-Glutamyl-L-cysteine => Glutathione. ATP + gamma-L-Glutamyl-L-cysteine + Glycine <=> ADP + Orthophosphate + Glutathione (R00497, EC 6.3.2.3). Catalysed by glutathione synthase: GSS (117068684).

Ascorbate biosynthesis, animals, glucose-1P => ascorbate (module M00129, partly present):
1) D-Glucose 1-phosphate => UDP-glucose. UTP + D-Glucose 1-phosphate <=> Diphosphate + UDP-glucose (R00289, EC 2.7.7.9). Catalysed by UTP--glucose-1-phosphate uridylyltransferase: UGP2 (117063071).
2) UDP-glucose => UDP-glucuronate. UDP-glucose + H2O + 2 NAD+ <=> UDP-glucuronate + 2 NADH + 2 H+ (R00286, EC 1.1.1.22). Catalysed by UDPglucose 6-dehydrogenase: UGDH (117085291).
3) UDP-glucuronate => beta-D-Glucuronoside. UDP-glucuronate + ROH <=> UDP + beta-D-Glucuronoside (R01383, EC 2.4.1.17). Catalysed by glucuronosyltransferase: 117085533, 117085536, UGT2A3 (117085537), 117085538, 117085539, 117085540, 117094361, 117094362, 117095198, 117095199.
4) beta-D-Glucuronoside => D-Glucuronate. H2O + beta-D-Glucuronoside <=> D-Glucuronate + Alcohol (R01478, EC 3.2.1.31). Catalysed by beta-glucuronidase: GUSB (117072917), 117072918.
5) D-Glucuronate => L-Gulonate. L-Gulonate + NADP+ <=> D-Glucuronate + NADPH + H+ (R01481, EC 1.1.1.2). Catalysed by alcohol dehydrogenase (NADP+): AKR1A1 (117092674).
6) L-Gulonate => L-Gulono-1,4-lactone. L-Gulono-1,4-lactone + H2O <=> L-Gulonate (R02933, EC 3.1.1.17). Catalysed by gluconolactonase: RGN (117078053).
7) L-Gulono-1,4-lactone => Ascorbate. Reaction R03184 then R00647 or R10053. No gene is listed for this step.

De novo pyrimidine biosynthesis, glutamine (+ PRPP) => UMP (module M00051, partly present):
1) L-Glutamine => Carbamoyl phosphate. 2 ATP + L-Glutamine + HCO3- + H2O <=> 2 ADP + Orthophosphate + L-Glutamate + Carbamoyl phosphate (R00575, EC 6.3.5.5). Catalysed by carbamoyl-phosphate synthase / aspartate carbamoyltransferase / dihydroorotase: CAD (117062568).
2) Carbamoyl phosphate => N-Carbamoyl-L-aspartate. Carbamoyl phosphate + L-Aspartate <=> Orthophosphate + N-Carbamoyl-L-aspartate (R01397, EC 2.1.3.2). Catalysed by carbamoyl-phosphate synthase / aspartate carbamoyltransferase / dihydroorotase: CAD.
3) N-Carbamoyl-L-aspartate => (S)-Dihydroorotate. (S)-Dihydroorotate + H2O <=> N-Carbamoyl-L-aspartate (R01993, EC 3.5.2.3). Catalysed by carbamoyl-phosphate synthase / aspartate carbamoyltransferase / dihydroorotase: CAD.
4) (S)-Dihydroorotate => Orotate. (S)-Dihydroorotate + Quinone <=> Orotate + Hydroquinone (R01868, EC 1.3.5.2). Catalysed by dihydroorotate dehydrogenase: DHODH (117087998).
5) Orotate + 5-Phospho-alpha-D-ribose 1-diphosphate => Orotidine 5'-phosphate. Orotidine 5'-phosphate + Diphosphate <=> Orotate + 5-Phospho-alpha-D-ribose 1-diphosphate (R01870, EC 2.4.2.10). Catalysed by uridine monophosphate synthetase: UMPS (117083391).
6) Orotidine 5'-phosphate => UMP. Orotidine 5'-phosphate <=> UMP + CO2 (R00965, EC 4.1.1.23). Catalysed by uridine monophosphate synthetase: UMPS.

Heme biosynthesis, bacteria, glutamyl-tRNA => coproporphyrin III => heme (module M00926, partly present):
1) L-Glutamyl-tRNA(Glu) => (S)-4-Amino-5-oxopentanoate. Reaction R04109. No gene is listed for this step.
2) (S)-4-Amino-5-oxopentanoate => 5-Aminolevulinate. Reaction R02272. No gene is listed for this step.
3) 5-Aminolevulinate => Porphobilinogen. Reaction R00036 (ALAD), as in step 2 of module M00868.
4) Porphobilinogen => Hydroxymethylbilane. Reaction R00084 (HMBS), as in step 3 of module M00868.
5) Hydroxymethylbilane => Uroporphyrinogen III. Reaction R03165 (UROS), as in step 4 of module M00868.
6) Uroporphyrinogen III => Coproporphyrinogen III. Reaction R03197 (UROD), as in step 5 of module M00868.
7) Coproporphyrinogen III => Coproporphyrin III. Coproporphyrinogen III + 3 Oxygen <=> Coproporphyrin III + 3 Hydrogen peroxide (R04178, EC 1.3.3.15). Catalysed by protoporphyrinogen/coproporphyrinogen III oxidase: PPOX.
8) Coproporphyrin III => Fe-coproporphyrin III. Fe-coproporphyrin III + 2 H+ <=> Coproporphyrin III + Fe2+ (R11329, EC 4.99.1.9). Catalysed by protoporphyrin/coproporphyrin ferrochelatase: FECH.
9) Fe-coproporphyrin III => Heme. Reaction R11522. No gene is listed for this step.

NAD biosynthesis, aspartate => quinolinate => NAD (module M00115, partly present):
1) L-Aspartate => Iminoaspartate. L-Aspartate + NAD+ <=> Iminoaspartate + NADH + H+ (R07410, EC 1.4.1.21). Catalysed by aspartate dehydrogenase: ASPDH (117091633). Alternatively: L-Aspartate + NADP+ <=> Iminoaspartate + NADPH + H+ (R07407, EC 1.4.1.21). Catalysed by aspartate dehydrogenase: ASPDH.
2) Iminoaspartate => Quinolinate. Reaction R04292. No gene is listed for this step.
3) Quinolinate => Nicotinate D-ribonucleotide. Reaction R03348 (QPRT), as in step 7 of module M00912.
4) Nicotinate D-ribonucleotide => Deamino-NAD+. Reaction R03005 (NMNAT2, NMNAT3, NMNAT1), as in step 8 of module M00912.
5) Deamino-NAD+ => NAD+. Reaction R00257 (NADSYN1), as in step 9 of module M00912.

Lipoic acid biosynthesis, plants and bacteria, octanoyl-ACP => dihydrolipoyl-E2/H (module M00881, partly present):
1) Octanoyl-[acp] => [Lipoyl-carrier protein E2]-N6-octanoyl-L-lysine. Octanoyl-[acp] + Lipoyl-carrier protein E2 <=> [Lipoyl-carrier protein E2]-N6-octanoyl-L-lysine + Acyl-carrier protein (R12427, EC 2.3.1.181). Catalysed by lipoyltransferase 1: LIPT1.
2) [Lipoyl-carrier protein E2]-N6-octanoyl-L-lysine => Enzyme N6-(dihydrolipoyl)lysine. [Lipoyl-carrier protein E2]-N6-octanoyl-L-lysine + [Fe-S] cluster scaffold protein carrying a [4Fe-4S]2+ cluster + 2 S-Adenosyl-L-methionine + 2 Reduced [2Fe-2S] ferredoxin + 8 H+ <=> Enzyme N6-(dihydrolipoyl)lysine + [Fe-S] cluster scaffold protein + 2 Hydrogen sulfide + 4 Fe2+ + 2 L-Methionine + 2 5'-Deoxyadenosine + 2 Oxidized [2Fe-2S] ferredoxin (R12423, EC 2.8.1.8). Catalysed by lipoyl synthase: LIAS.
3) From the substrate of step 1: Octanoyl-[acp] => [Glycine cleavage system H]-N6-octanoyl-L-lysine. Reaction R12428 (LIPT2), as in step 1 of module M00883.
4) [Glycine cleavage system H]-N6-octanoyl-L-lysine => Dihydrolipoylprotein. Reaction R12424 (LIAS), as in step 2 of module M00883.

Further reactions:
L-Glutamate => L-Glutamyl-tRNA(Glu). tRNA(Glu) + L-Glutamate + ATP <=> L-Glutamyl-tRNA(Glu) + Diphosphate + AMP (R05578, EC 6.1.1.17). Catalysed by glutamyl-tRNA synthetase: EARS2 (117087493); bifunctional glutamyl/prolyl-tRNA synthetase: EPRS1 (117076837).
Malonyl-[acp] methyl ester => 3-Ketoglutaryl-[acp] methyl ester. Malonyl-[acp] methyl ester + Malonyl-[acyl-carrier protein] <=> 3-Ketoglutaryl-[acp] methyl ester + CO2 + Acyl-carrier protein (R10115, EC 2.3.1.179). Catalysed by 3-oxoacyl-[acyl-carrier-protein] synthase II: OXSM (117084259).
Glutaryl-[acp] methyl ester => 3-Ketopimeloyl-[acp] methyl ester. Glutaryl-[acp] methyl ester + Malonyl-[acyl-carrier protein] <=> 3-Ketopimeloyl-[acp] methyl ester + CO2 + Acyl-carrier protein (R10119, EC 2.3.1.179). Catalysed by 3-oxoacyl-[acyl-carrier-protein] synthase II: OXSM.
Riboflavin => FMN. ATP + Riboflavin <=> ADP + FMN (R00549, EC 2.7.1.26). Catalysed by riboflavin kinase: 117096440, RFK (117098449).
FMN => FAD. ATP + FMN <=> Diphosphate + FAD (R00161, EC 2.7.7.2). Catalysed by FAD synthetase: FLAD1 (117075162).
5-Methoxy-2-methyl-3-(all-trans-polyprenyl)benzene-1,4-diol => 3-Demethylubiquinol. 5-Methoxy-2-methyl-3-(all-trans-polyprenyl)benzene-1,4-diol + Reduced acceptor + Oxygen <=> 3-Demethylubiquinol + Acceptor + H2O (R12067, EC 1.14.99.60). Catalysed by 3-demethoxyubiquinol 3-hydroxylase: 117080010, COQ7.
Cob(II)yrinate a,c diamide => Adenosyl cobyrinate a,c diamide. 2 ATP + 2 Cob(II)yrinate a,c diamide + [Reduced NADPH---hemoprotein reductase] <=> 2 Triphosphate + 2 Adenosyl cobyrinate a,c diamide + [Oxidized NADPH---hemoprotein reductase] (R12184, EC 2.5.1.17). Catalysed by cob(I)alamin adenosyltransferase: MMAB (117089436).
D-Fructose 6-phosphate => D-Mannose 6-phosphate. D-Mannose 6-phosphate <=> D-Fructose 6-phosphate (R00772, EC 5.3.1.8). Catalysed by mannose-6-phosphate isomerase: MPI (117070357).
D-Mannose 6-phosphate <=> D-Mannose 1-phosphate (R01818, EC 5.4.2.8). Catalysed by phosphomannomutase: PMM1 (117096409), PMM2 (117097673).
D-Mannose 1-phosphate => GDP-mannose. GTP + D-Mannose 1-phosphate <=> Diphosphate + GDP-mannose (R00885, EC 2.7.7.13). Catalysed by mannose-1-phosphate guanylyltransferase: GMPPB (117081566), GMPPA (117094479).
Dihydropteroate => Dihydrofolate. ATP + Dihydropteroate + L-Glutamate <=> ADP + Orthophosphate + Dihydrofolate (R02237, EC 6.3.2.17). Catalysed by folylpolyglutamate synthase: FPGS (117071839).
Dihydrofolate <=> Tetrahydrofolate. Tetrahydrofolate + NAD+ <=> Dihydrofolate + NADH + H+ (R00936, EC 1.5.1.3). Catalysed by dihydrofolate reductase: 117062668, DHFR (117064969), 117064972, DHFR2 (117083632), 117088647.
Dihydrofolate <=> Tetrahydrofolate. Tetrahydrofolate + NADP+ <=> Dihydrofolate + NADPH + H+ (R00939, EC 1.5.1.3). Catalysed by dihydrofolate reductase: 117062668, DHFR, 117064972, DHFR2, 117088647.
2-Oxo-3-hydroxy-4-phosphobutanoate <=> O-Phospho-4-hydroxy-L-threonine. O-Phospho-4-hydroxy-L-threonine + 2-Oxoglutarate <=> 2-Oxo-3-hydroxy-4-phosphobutanoate + L-Glutamate (R05085, EC 2.6.1.52). Catalysed by phosphoserine aminotransferase: PSAT1 (117098434).
Pyridoxine phosphate => Pyridoxal phosphate. Pyridoxine phosphate + Oxygen <=> Hydrogen peroxide + Pyridoxal phosphate (R00278, EC 1.4.3.5). Catalysed by pyridoxamine 5'-phosphate oxidase: PNPO (117067146).
Thiamin monophosphate => Thiamine. Thiamin monophosphate + H2O <=> Thiamine + Orthophosphate (R02135, EC 3.1.3.1). Catalysed by alkaline phosphatase: 117088129, ALPL (117093169), 117094370, 117094372.
Thiamine => Thiamin diphosphate. ATP + Thiamine <=> AMP + Thiamin diphosphate (R00619, EC 2.7.6.2). Catalysed by thiamine pyrophosphokinase: TPK1 (117072389).
L-Valine <=> 3-Methyl-2-oxobutanoic acid. L-Valine + 2-Oxoglutarate <=> 3-Methyl-2-oxobutanoic acid + L-Glutamate (R01214, EC 2.6.1.42). Catalysed by branched-chain amino acid aminotransferase: BCAT1 (117090386), BCAT2 (117091527).
3-Aminopropanal => beta-Alanine. 3-Aminopropanal + NAD+ + H2O <=> beta-Alanine + NADH + H+ (R00904, EC 1.2.1.3). Catalysed by aldehyde dehydrogenase (NAD+): ALDH3A2 (117070760), ALDH2 (117089390), ALDH16A1 (117091571), ALDH1B1 (117098960).
7,8-Dihydroneopterin 3'-triphosphate => 7,8-Dihydroneopterin. 7,8-Dihydroneopterin 3'-triphosphate + 3 H2O <=> 7,8-Dihydroneopterin + 3 Orthophosphate (R04620, EC 3.1.3.1). Catalysed by alkaline phosphatase: 117088129, ALPL, 117094370, 117094372.
Phylloquinol => Vitamin K1 epoxide. Gla protein + Vitamin K1 epoxide + H2O <=> Gla protein precursor + Phylloquinol + CO2 + Oxygen (R05144, EC 4.1.1.90). Catalysed by vitamin K-dependent gamma-carboxylase: GGCX (117062132).
Vitamin K1 epoxide => Phylloquinone. Phylloquinone + Oxidized dithiothreitol + H2O <=> Vitamin K1 epoxide + Dithiothreitol (R03511, EC 1.17.4.4). Catalysed by vitamin-K-epoxide reductase (warfarin-sensitive): VKORC1L1 (117072927), 117072933, 117073356, VKORC1 (117087689).
Phylloquinone => Phylloquinol. Phylloquinone + NADH + H+ <=> Phylloquinol + NAD+ (R03816, EC 1.6.5.2). Catalysed by NAD(P)H dehydrogenase (quinone): NQO1 (117087977).
Heme => Heme O. Heme + H2O + trans,trans-Farnesyl diphosphate <=> Heme O + Diphosphate (R07411, EC 2.5.1.141). Catalysed by heme o synthase: 117067668.
Heme O => Heme A. Heme O + H2O + 2 Acceptor <=> Heme A + 2 Reduced acceptor (R07412, EC 1.17.99.9). Catalysed by heme a synthase: COX15 (117068653).
GTP => 7,8-Dihydroneopterin 3'-triphosphate. GTP + H2O <=> 7,8-Dihydroneopterin 3'-triphosphate + Formate (R00424, EC 3.5.4.16). Catalysed by GTP cyclohydrolase IA: GCH1 (117069617).
7,8-Dihydroneopterin 3'-triphosphate => 6-Pyruvoyltetrahydropterin. 7,8-Dihydroneopterin 3'-triphosphate <=> 6-Pyruvoyltetrahydropterin + Triphosphate (R04286, EC 4.2.3.12). Catalysed by 6-pyruvoyltetrahydropterin/6-carboxytetrahydropterin synthase: PTS (117074154).
6-Pyruvoyltetrahydropterin => Tetrahydrobiopterin. Tetrahydrobiopterin + 2 NADP+ <=> 6-Pyruvoyltetrahydropterin + 2 NADPH + 2 H+ (R08208, EC 1.1.1.153). Catalysed by sepiapterin reductase: SPR (117062012).
Menaquinol => 2,3-Epoxymenaquinone. 2,3-Epoxymenaquinone + Gla protein + H2O <=> Menaquinol + Gla protein precursor + CO2 + Oxygen (R09991, EC 4.1.1.90). Catalysed by vitamin K-dependent gamma-carboxylase: GGCX.
2,3-Epoxymenaquinone => Menaquinone. 2,3-Epoxymenaquinone + Dithiothreitol <=> Menaquinone + Oxidized dithiothreitol + H2O (R09992, EC 1.17.4.4). Catalysed by vitamin-K-epoxide reductase (warfarin-sensitive): VKORC1L1, 117072933, 117073356, VKORC1.
Menaquinone => Menaquinol. Menaquinone + H+ + NADH <=> Menaquinol + NAD+ (R02964, EC 1.6.5.2). Catalysed by NAD(P)H dehydrogenase (quinone): NQO1.
NAD+ => NADP+. ATP + NAD+ <=> ADP + NADP+ (R00104, EC 2.7.1.23). Catalysed by NAD+ kinase: NADK2 (117065025), NADK (117093439).
Dihydrofolate <=> Folate. Dihydrofolate + NAD+ <=> Folate + NADH + H+ (R02235, EC 1.5.1.3). Catalysed by dihydrofolate reductase: 117062668, DHFR, 117064972, DHFR2, 117088647.
Folate => Tetrahydrofolate. Tetrahydrofolate + 2 NAD+ <=> Folate + 2 NADH + 2 H+ (R00937, EC 1.5.1.3). Catalysed by dihydrofolate reductase: 117062668, DHFR, 117064972, DHFR2, 117088647.
Tetrahydrofolate <=> THF-L-glutamate. ATP + Tetrahydrofolate + L-Glutamate <=> ADP + Orthophosphate + THF-L-glutamate (R00942, EC 6.3.2.17). Catalysed by folylpolyglutamate synthase: FPGS.
Folate => Tetrahydrofolate. Tetrahydrofolate + 2 NADP+ <=> Folate + 2 NADPH + 2 H+ (R00940, EC 1.5.1.3). Catalysed by dihydrofolate reductase: 117062668, DHFR, 117064972, DHFR2, 117088647.
Dihydrofolate <=> Folate. Dihydrofolate + NADP+ <=> Folate + NADPH + H+ (R02236, EC 1.5.1.3). Catalysed by dihydrofolate reductase: 117062668, DHFR, 117064972, DHFR2, 117088647.
Enzyme N6-(dihydrolipoyl)lysine <=> Enzyme N6-(lipoyl)lysine. Enzyme N6-(dihydrolipoyl)lysine + NAD+ <=> Enzyme N6-(lipoyl)lysine + NADH + H+ (R07618, EC 1.8.1.4). Catalysed by dihydrolipoyl dehydrogenase: DLD (117073372).
beta-Carotene => Retinal. beta-Carotene + Oxygen <=> 2 Retinal (R00032, EC 1.13.11.63). Catalysed by beta-carotene 15,15'-dioxygenase: BCO1 (117088107).
Pyridoxal <=> Pyridoxal phosphate. Pyridoxal phosphate + H2O <=> Pyridoxal + Orthophosphate (R00173, EC 3.1.3.74). Catalysed by pyridoxal phosphatase: PDXP (117070131); pyridoxal phosphate phosphatase PHOSPHO2: PHOSPHO2 (117094889).
Pyridoxal <=> Pyridoxal phosphate. ATP + Pyridoxal <=> ADP + Pyridoxal phosphate (R00174, EC 2.7.1.35). Catalysed by pyridoxine kinase: PDXK (117095859).
L-Methionine => S-Adenosyl-L-methionine. Orthophosphate + Diphosphate + S-Adenosyl-L-methionine <=> ATP + L-Methionine + H2O (R00177, EC 2.5.1.6). Catalysed by S-adenosylmethionine synthetase: MAT2A (117062131), MAT2B (117065506), MAT1A (117082298).
Nicotinate => Nicotinate D-ribonucleotide. Nicotinate D-ribonucleotide + Diphosphate + ADP + Orthophosphate <=> Nicotinate + 5-Phospho-alpha-D-ribose 1-diphosphate + ATP + H2O + H+ (R01724, EC 6.3.4.21). Catalysed by nicotinate phosphoribosyltransferase: NAPRT (117078836).
Cob(I)alamin => Cobamide coenzyme. ATP + Cob(I)alamin <=> Triphosphate + Cobamide coenzyme (R01492, EC 2.5.1.17). Catalysed by cob(I)alamin adenosyltransferase: MMAB.
Pyridoxine <=> Pyridoxine phosphate. ATP + Pyridoxine <=> ADP + Pyridoxine phosphate (R01909, EC 2.7.1.35). Catalysed by pyridoxine kinase: PDXK.
Pyridoxine <=> Pyridoxine phosphate. Pyridoxine + Orthophosphate <=> Pyridoxine phosphate + H2O (R01911, EC 3.1.3.74). Catalysed by pyridoxal phosphatase: PDXP; pyridoxal phosphate phosphatase PHOSPHO2: PHOSPHO2.
Retinol <=> Retinal. Retinol + NAD+ <=> Retinal + NADH + H+ (R02124, EC 1.1.1.105). Catalysed by 17beta-estradiol 17-dehydrogenase / all-trans-retinol dehydrogenase (NAD+) / 3alpha(17beta)-hydroxysteroid dehydrogenase (NAD+): HSD17B6 (117089914); all-trans-retinol dehydrogenase (NAD+): SDR16C5 (117078998).
3-(4-Hydroxyphenyl)pyruvate => Homogentisate. 3-(4-Hydroxyphenyl)pyruvate + Oxygen <=> Homogentisate + CO2 (R02521, EC 1.13.11.27). Catalysed by 4-hydroxyphenylpyruvate dioxygenase: HPD (117089264).
L-Cysteine => [Enzyme]-S-sulfanylcysteine. [Enzyme]-cysteine + L-Cysteine <=> [Enzyme]-S-sulfanylcysteine + L-Alanine (R07460, EC 2.8.1.7). Catalysed by cysteine desulfurase: NFS1 (117068711).
Retinol <=> Retinal. Retinol + NADP+ <=> Retinal + NADPH + H+ (R08379, EC 1.1.1.300). Catalysed by short-chain dehydrogenase/reductase 3: DHRS3 (117093295); retinol dehydrogenase 11: RDH11 (117069434); retinol dehydrogenase 12: RDH12 (117069432); retinol dehydrogenase 13: RDH13 (117091720).
7,8-Dihydrobiopterin => Tetrahydrobiopterin. Tetrahydrobiopterin + NADP+ <=> 7,8-Dihydrobiopterin + NADPH + H+ (R11765, EC 1.5.1.3). Catalysed by dihydrofolate reductase: 117062668, DHFR, 117064972, DHFR2, 117088647.
THF-polyglutamate <=> THF-polyglutamate. ATP + THF-polyglutamate(n) + L-Glutamate <=> ADP + Orthophosphate + THF-polyglutamate(n+1) (R04241, EC 6.3.2.17). Catalysed by folylpolyglutamate synthase: FPGS.
THF-polyglutamate => Tetrahydrofolate. THF-polyglutamate + (n-1) H2O <=> Tetrahydrofolate + (n-1) L-Glutamate (R04242, EC 3.4.19.9). Catalysed by gamma-glutamyl hydrolase: GGH (117079021).

Modules complete in this genome:
Ubiquinone biosynthesis, eukaryotes, 4-hydroxybenzoate + polyprenyl-PP => ubiquinone (M00128)
Adenine ribonucleotide biosynthesis, IMP => ADP,ATP (M00049)
Pyrimidine ribonucleotide biosynthesis, UMP => UDP/UTP,CDP/CTP (M00052)
C1-unit interconversion, eukaryotes (M00141)
Glutathione biosynthesis, glutamate => glutathione (M00118)
Coenzyme A biosynthesis, pantothenate => CoA (M00120)
Heme biosynthesis, animals and fungi, glycine => heme (M00868)
Tetrahydrobiopterin biosynthesis, GTP => BH4 (M00842)
Lipoic acid biosynthesis, eukaryotes, octanoyl-ACP => dihydrolipoyl-H (M00882)
Lipoic acid biosynthesis, animals and bacteria, octanoyl-ACP => dihydrolipoyl-H => dihydrolipoyl-E2 (M00883)
Molybdenum cofactor biosynthesis, GTP => molybdenum cofactor (M00880)
NAD biosynthesis, tryptophan => quinolinate => NAD (M00912)
